One subsystem of Path2Models BMID000000140309, a genome-scale metabolic model of Buchnera aphidicola subsp. Acyrthosiphon pisum (strain 5A): 5 reactions and 5 genes.
The model assigns no subsystems; reactions are grouped by the KEGG pathway of their KEGG reaction, so a group may be only a fragment of its pathway. Arrows are two-way because the pipeline did not curate directions.

- 2 H(+) + 3 H2O + 3 NADP(+) + hydrogen selenide <-> 5 H(+) + selenous acid + 3 NADPH in the intracellular. Hydrogen selenide:NADP+ oxidoreductase (EC 1.8.1.2, 1.8.1.9), encoded by BUAP5A_307.
- 2 H(+) + selenic acid + ATP <-> 2 H(+) + diphosphate(3-) + adenosine 5'-phosphoselenate in the intracellular. ATP:selenate adenylyltransferase (EC 2.7.7.4), encoded by BUAP5A_416 or BUAP5A_417.
- diphosphate(3-) + AMP + Sem-tRNA(Met) <-> L-selenomethionine + ATP + tRNA(Met) in the intracellular. Selenomethionine:tRNAMet ligase (AMP-forming) (EC 6.1.1.10), encoded by BUAP5A_107.
- 5 H(+) + L-selenomethionine + tetrahydropteroyltri-L-glutamate(4-) <-> 5 H(+) + selenohomocysteine + 5-methyltetrahydropteroyltri-L-glutamate(4-) in the intracellular. 5-methyltetrahydropteroyltri-L-glutamate:L-selenohomocysteine Se-methyltransferase (EC 2.1.1.13, 2.1.1.14), encoded by BUAP5A_029.
- 2 H2O + 2 NADP(+) + methylselenol <-> 2 H(+) + Methylselenic acid + 2 NADPH in the intracellular. methaneselenol:NADP+ oxidoreductase (EC 1.8.1.9), encoded by BUAP5A_307.

Subsystem: Selenocompound metabolism